AGORA2 Escherichia coli 2867750: Nucleotide salvage pathway
Organism: Escherichia coli 2867750
4 reactions and 6 genes.

1. Adenine Phosphoribosyltransferase (ADPT), EC 2.4.2.7, 2.4.2.8
   Adenine + 5-Phospho-alpha-D-ribose 1-diphosphate -> AMP + Diphosphate  (cytosol)
   Genes: EC2867750_RS02425 or WP_000127356.1

2. Guanine Phosphoribosyltransferase (GUAPRT), EC 2.4.2.22, 2.4.2.7, 2.4.2.8
   Guanine + 5-Phospho-alpha-D-ribose 1-diphosphate -> GMP + Diphosphate  (cytosol)
   Genes: EC2867750_RS00620 or EC2867750_RS01330

3. Hypoxanthine Phosphoribosyltransferase (Hypoxanthine) (HXPRT), EC 2.4.2.8
   Hypoxanthine + 5-Phospho-alpha-D-ribose 1-diphosphate -> IMP + Diphosphate  (cytosol)
   Genes: EC2867750_RS00620

4. uracil phosphoribosyltransferase (UPPRT), EC 2.4.2.9
   5-Phospho-alpha-D-ribose 1-diphosphate + uracil -> Diphosphate + UMP  (cytosol)
   Genes: unknown gene and (EC2867750_RS14700 or WP_001295473.1)